Pathway: Naphthalene degradation - Escherichia coli O81 ED1a (commensal)
KEGG pathway ecq00626
Organism: Escherichia coli O81 ED1a (commensal) (Prokaryotes > Bacteria > Enterobacteria > Escherichia)
Projected from a reference pathway through KEGG orthologs, so not all of it need apply to this organism.
Class: Metabolism > Xenobiotics biodegradation and metabolism

Reactions
- 1-Hydroxymethylnaphthalene => 1-Naphthaldehyde. 1-Hydroxymethylnaphthalene + NAD+ <=> 1-Naphthaldehyde + NADH + H+ (R06917, EC 1.1.1.1). Catalysed by S-(hydroxymethyl)glutathione dehydrogenase / alcohol dehydrogenase: frmA (ECED1_0384); acetaldehyde dehydrogenase / alcohol dehydrogenase: adhE (ECED1_1392); alcohol dehydrogenase, propanol-preferring: adhP (ECED1_1631); alcohol dehydrogenase: yiaY (ECED1_4275).
- (2-Naphthyl)methanol => 2-Naphthaldehyde. (2-Naphthyl)methanol + NAD+ <=> 2-Naphthaldehyde + NADH + H+ (R06927, EC 1.1.1.1). Catalysed by S-(hydroxymethyl)glutathione dehydrogenase / alcohol dehydrogenase: frmA; acetaldehyde dehydrogenase / alcohol dehydrogenase: adhE; alcohol dehydrogenase, propanol-preferring: adhP; alcohol dehydrogenase: yiaY.
